One subsystem of Lactobacillus plantarum strain Nizo3893 (Tjmoutinho/Lactobacillus), a genome-scale metabolic model of Lactiplantibacillus plantarum: 18 reactions and 18 genes.
The model file names no subsystems; reactions are grouped by the subsystem or pathway that their identifiers have in BiGG, VMH, KEGG or MetaCyc, so a group may be only a fragment of its pathway.

1. acetyl-CoA:L-serine O-acetyltransferase, EC 2.3.1.30
   Acetyl-CoA + L-Serine -> CoA + O-Acetyl-L-serine  (cytosol)
   Genes: 1590_._224_._peg_._2045

2. Methylthioadenosine methylthioribohydrolase, EC 3.2.2.16, 3.2.2.9
   H2O + 5-Methylthioadenosine <-> Adenine + 5-Methylthio-D-ribose  (cytosol)
   Genes: 1590_._224_._peg_._208 and 1590_._224_._peg_._208

3. S-Adenosyl-L-homocysteine homocysteinylribohydrolase, EC 3.2.2.9
   H2O + S-Adenosyl-homocysteine <-> Adenine + S-Ribosylhomocysteine  (cytosol)
   Genes: 1590_._224_._peg_._208 and 1590_._224_._peg_._208

4. L-Cysteine hydrogen-sulfide-lyase (deaminating; pyruvate-forming), EC 4.1.99.1, 4.4.1.1, 4.4.1.28
   H2O + L-Cysteine -> NH3 + Pyruvate + H+ + H2S  (cytosol)
   Genes: 1590_._224_._peg_._2046

5. O4-succinyl-L-homoserine:hydrogen sulfide S-(3-amino-3-carboxypropyl)transferase, EC 2.5.1.-, 2.5.1.48
   H2S + O-Succinyl-L-homoserine -> Succinate + Homocysteine  (cytosol)
   Genes: 1590_._224_._peg_._780

6. S-Adenosyl-L-methionine:L-homocysteine S-methyltransferase, EC 2.1.1.10
   S-Adenosyl-L-methionine + Homocysteine -> S-Adenosyl-homocysteine + L-Methionine + H+  (cytosol)
   Genes: 1590_._224_._peg_._958

7. S-Adenosyl-L-homocysteine hydrolase, EC 3.3.1.1
   H2O + S-Adenosyl-homocysteine <-> Homocysteine + Adenosine  (cytosol)
   Genes: 1590_._224_._peg_._1299

8. 5-Methyltetrahydropteroyltri-L-glutamate:L-homocysteine S-methyltransferase, EC 2.1.1.14
   Homocysteine + 5-Methyltetrahydropteroyltri-L-glutamate <-> L-Methionine + Tetrahydropteroyltri-L-glutamate  (cytosol)
   Genes: 1590_._224_._peg_._2297 or 1590_._224_._peg_._429

9. ATP:L-methionine S-adenosyltransferase, EC 2.5.1.6
   H2O + ATP + L-Methionine -> Phosphate + PPi + S-Adenosyl-L-methionine + H+  (cytosol)
   Genes: 1590_._224_._peg_._961

10. 2-keto-4-methylthiobutyrate transamination, EC 2.6.1.5, 2.6.1.57
   L-Glutamate + 4-methylthio 2-oxobutyrate <-> 2-Oxoglutarate + L-Methionine  (cytosol)
   Genes: 1590_._224_._peg_._1061

11. 5-Methyltetrahydrofolate:L-homocysteine S-methyltransferase, EC 2.1.1.13
   Homocysteine + 5-Methyltetrahydrofolate -> L-Methionine + Tetrahydrofolate  (cytosol)

12. O-acetyl-L-homoserine:hydrogen sulfide S-(3-amino-3-carboxypropyl)transferase, EC 2.5.1.49, 4.2.99.10
   H2S + O-Acetyl-L-homoserine -> Acetate + Homocysteine  (cytosol)
   Genes: 1590_._224_._peg_._780

13. O-Acetyl-L-homoserine succinate-lyase (adding cysteine), EC 2.5.1.48
   L-Cysteine + O-Acetyl-L-homoserine <-> Acetate + H+ + Cystathionine  (cytosol)
   Genes: 1590_._224_._peg_._849

14. Acetyl-CoA:L-homoserine O-acetyltransferase, EC 2.3.1.31
   Acetyl-CoA + L-Homoserine -> CoA + O-Acetyl-L-homoserine  (cytosol)
   Genes: 1590_._224_._peg_._478

15. O-acetyl-L-homoserine acetate-lyase (L-homocysteine forming)
   H2S2O3 + O-Acetyl-L-homoserine + trdrd -> Acetate + H+ + Sulfite + Homocysteine + trdox  (cytosol)
   Genes: 1590_._224_._peg_._780

16. 3-Mercaptolactate:NAD+ oxidoreductase, EC 1.1.1.27
   NAD + 3-Mercaptolactate <-> NADH + H+ + Mercaptopyruvate  (cytosol)
   Genes: 1590_._224_._peg_._1053 or 1590_._224_._peg_._1873 or 1590_._224_._peg_._2627 or 1590_._224_._peg_._279 or 1590_._224_._peg_._470

17. Succinyl-CoA:L-homoserine O-succinyltransferase, EC 2.3.1.46
   Succinyl-CoA + L-Homoserine -> CoA + O-Succinyl-L-homoserine  (cytosol)
   Genes: 1590_._224_._peg_._781

18. O-Succinyl-L-homoserine succinate-lyase (deaminating; 2-oxobutanoate-forming), EC 2.5.1.48, 4.3.1.-
   H2O + O-Succinyl-L-homoserine -> NH3 + Succinate + H+ + 2-Oxobutyrate  (cytosol)
   Genes: 1590_._224_._peg_._849

Genes: 1590_._224_._peg_._2045, 1590_._224_._peg_._208, 1590_._224_._peg_._958, 1590_._224_._peg_._780, 1590_._224_._peg_._2297, 1590_._224_._peg_._429, 1590_._224_._peg_._2046, 1590_._224_._peg_._961, 1590_._224_._peg_._849, 1590_._224_._peg_._478, 1590_._224_._peg_._1053, 1590_._224_._peg_._1873, 1590_._224_._peg_._2627, 1590_._224_._peg_._279, 1590_._224_._peg_._470, 1590_._224_._peg_._1061, 1590_._224_._peg_._1299, 1590_._224_._peg_._781

Subsystem: Cysteine and methionine metabolism